Transport, Outer Membrane in Pseudomonas putida KT2440
Subsystem of m9-EX_glc_e:7.44Context_Model (extrevaro/e-merlin), a genome-scale metabolic model of Pseudomonas putida KT2440. It holds 57 reactions and 27 genes.
The model file names no subsystems; reactions are grouped by the subsystem or pathway that their identifiers have in BiGG, VMH, KEGG or MetaCyc, so a group may be only a fragment of its pathway.

1. Benzoate transport via diffusion (extracellular to periplasm)
   Benzoate [extracellular space] <=> Benzoate [periplasm]
   Genes: PP_3168

2. L Carnosine transport via diffusion  extracellular to periplasm
   L-Carnosine [extracellular space] <=> L-Carnosine [periplasm]
   Genes: PP_0883

3. Cob(1)alamin transport via ton system (extermal)
   Cob(I)alamin [extracellular space] + H+ [periplasm] => Cob(I)alamin [periplasm] + H+ [cytosol]
   Genes: PP_0525 and PP_5306 and PP_5307 and PP_5308

4. Copper transport out via proton antiport
   Cu+ [cytosol] + H+ [extracellular space] => Cu+ [extracellular space] + H+ [cytosol]
   Genes: PP_5385 and PP_5386 and PP_5387 and PP_5388

5. D lysine transport via diffusion  extracellular to periplasm
   D-Lysine [extracellular space] <=> D-Lysine [periplasm]
   Genes: PP_1206

6. Dimethyl sulfone transport via diffusion  extracellular to periplasm
   Dimethyl sulfone [extracellular space] <=> Dimethyl sulfone [periplasm]
   Genes: PP_0234

7. Gallate outer membrane porin transport
   Gallic acid [extracellular space] <=> Gallic acid [periplasm]
   Genes: PP_2517

8. L Glycinylglutamine transport via diffusion  extracellular to periplasm
   L glycinylglutamine [extracellular space] <=> L glycinylglutamine [periplasm]
   Genes: PP_0883

9. L Histidinylglycine transport via diffusion  extracellular to periplasm
   L glycinylglutamate [extracellular space] <=> L glycinylglutamate [periplasm]
   Genes: PP_0883

10. L Glycinylglycine transport via diffusion  extracellular to periplasm
   Glycylglycine C4H8N2O3 [extracellular space] <=> Glycylglycine C4H8N2O3 [periplasm]
   Genes: PP_0883

11. L Glycinylmethionine transport via diffusion  extracellular to periplasm
   L Glycinylmethionine [extracellular space] <=> L Glycinylmethionine [periplasm]
   Genes: PP_0883

12. L GlyPhe transport via diffusion  extracellular to periplasm
   Glycylphenylalanine [extracellular space] <=> Glycylphenylalanine [periplasm]
   Genes: PP_0883

13. L Glycinylserine transport via diffusion  extracellular to periplasm
   L glycinylserine [extracellular space] <=> L glycinylserine [periplasm]
   Genes: PP_0883

14. Guanine transport via diffusion (extracellular to periplasm)
   Guanine [extracellular space] <=> Guanine [periplasm]
   Genes: PP_4291 or PP_4293

15. Hexadecanoate transport via facilitated irreversible diffusion (extracellular to periplasm)
   Hexadecanoate (n-C16:0) [extracellular space] => Hexadecanoate (n-C16:0) [periplasm]
   Genes: PP_1689

16. Hexadecenoate transport via facilitated irreversible diffusion (extracellular to periplasm)
   Hexadecenoate (n-C16:1) [extracellular space] => Hexadecenoate (n-C16:1) [periplasm]
   Genes: PP_1689

17. L Histidinylglycine transport via diffusion  extracellular to periplasm
   L histidinylglycine [extracellular space] <=> L histidinylglycine [periplasm]
   Genes: PP_0883

18. L Histidinylhistidine transport via diffusion  extracellular to periplasm
   L histidinylhistidine [extracellular space] <=> L histidinylhistidine [periplasm]
   Genes: PP_0883

19. Heptanoate transport via diffusion  extracellular to periplasm
   Heptanoate [extracellular space] => Heptanoate [periplasm]
   Genes: PP_1689

20. Inosine transport via diffusion (extracellular to periplasm)
   Inosine [extracellular space] <=> Inosine [periplasm]
   Genes: PP_4291 or PP_4293

21. Leucylleucine transport via diffusion  extracellular to periplasm
   Leucylleucine [extracellular space] <=> Leucylleucine [periplasm]
   Genes: PP_0883

22. Linoleic acid  n C182  transport periplasm
   Linoleic acid (all cis C18:2) n-6 [extracellular space] => Linoleic acid (all cis C18:2) n-6 [periplasm]
   Genes: PP_1689

23. Nonanoate transport via diffusion  extracellular to periplasm
   Nonanoate C9H17O2 [extracellular space] => Nonanoate C9H17O2 [periplasm]
   Genes: PP_1689

24. Octadecanoate transport via facilitated irreversible diffusion (extracellular to periplasm)
   Octadecanoate (n-C18:0) [extracellular space] => Octadecanoate (n-C18:0) [periplasm]
   Genes: PP_1689

25. Octadecenoate (n-C18:1) transport via facilitated irreversible diffusion (extracellular to periplasm)
   Octadecenoate (n-C18:1) [extracellular space] => Octadecenoate (n-C18:1) [periplasm]
   Genes: PP_1689

26. Pentasulfonate transport via diffusion  extracellular to periplasm
   Pentanesulfonate [extracellular space] <=> Pentanesulfonate [periplasm]
   Genes: PP_0234

27. 1  Phenyldecanoic acid transport via diffusion  extracellular to periplasm
   10 Phenyldecanoic acid [extracellular space] => 10 Phenyldecanoic acid [periplasm]
   Genes: PP_1689

28. 7 Phenylheptanoic acid transport via diffusion  extracellular to periplasm
   7 Phenylheptanoic acid [extracellular space] => 7 Phenylheptanoic acid [periplasm]
   Genes: PP_1689

29. 6 Phenylhexanoic transport via diffusion  extracellular to periplasm
   6 Phenylhexanoic acid [extracellular space] => 6 Phenylhexanoic acid [periplasm]
   Genes: PP_1689

30. 9 Phenylnonanoic acid transport via diffusion  extracellular to periplasm
   9 Phenylnonanoic acid [extracellular space] => 9 Phenylnonanoic acid [periplasm]
   Genes: PP_1689

31. 8 Phenyloctanoic acid transport via diffusion  extracellular to periplasm
   8 Phenyloctanoic acid [extracellular space] => 8 Phenyloctanoic acid [periplasm]
   Genes: PP_1689

32. 5 Phenylvaleric acid transport via diffusion  extracellular to periplasm
   5 phenylvaleric acid [extracellular space] => 5 phenylvaleric acid [periplasm]
   Genes: PP_1689

33. Diphosphate transporter  periplasm
   Diphosphate [extracellular space] <=> Diphosphate [periplasm]
   Genes: PP_0037

34. 6E  Octadec 6 enoic acid transport via facilitated irreversible diffusion  extracellular to periplasm
   Petroselaidic acid [extracellular space] => Petroselaidic acid [periplasm]
   Genes: PP_1689

35. Tetradecanoate transport via facilitated irreversible diffusion (extracellular to periplasm)
   Tetradecanoate (n-C14:0) [extracellular space] => Tetradecanoate (n-C14:0) [periplasm]
   Genes: PP_1689

36. Tetradecenoate transport via facilitated irreversible diffusion (extracellular to periplasm)
   Tetradecenoate (n-C14:1) [extracellular space] => Tetradecenoate (n-C14:1) [periplasm]
   Genes: PP_1689

37. Tetracycline transport via TolC system
   H+ [periplasm] + Tetracycline [periplasm] => H+ [cytosol] + Tetracycline [extracellular space]
   Genes: (PP_0958 and PP_0959 and PP_0960) or (PP_1384 and PP_1385 and PP_1386)

38. Uridine transport via diffusion (extracellular to periplasm)
   Uridine [extracellular space] <=> Uridine [periplasm]
   Genes: PP_4291 or PP_4293

39. Vacenic acid  transport via  extracellular to periplasm
   Vaccenic acid [extracellular space] => Vaccenic acid [periplasm]
   Genes: PP_1689

40. Vanillin transport via diffusion  extracellular to periplasm
   Vanillin [extracellular space] <=> Vanillin [periplasm]
   Genes: PP_3739

41. Vanillate transport via diffusion  extracellular to periplasm
   Vanillate [extracellular space] <=> Vanillate [periplasm]
   Genes: PP_1383 or PP_3739

42. 6 acetylthiohexanoic acid transport via diffusion  extracellular to periplasm
   6 acetylthiohexanoic acid [extracellular space] => 6 acetylthiohexanoic acid [periplasm]
   Genes: PP_1689

43. Nicotinic acid transport
   6-Hydroxynicotinate [extracellular space] <=> 6-Hydroxynicotinate [periplasm]
   Genes: PP_3939

44. Adenosine transport via diffusion (extracellular to periplasm)
   Adenosine [extracellular space] <=> Adenosine [periplasm]
   Genes: PP_4291 or PP_4293

45. L Alaninylhistidine transport via diffusion  extracellular to periplasm
   L alaninylhistidine [extracellular space] <=> L alaninylhistidine [periplasm]
   Genes: PP_0883

46. L Alaninylleucine transport via diffusion  extracellular to periplasm
   L alaninylleucine [extracellular space] <=> L alaninylleucine [periplasm]
   Genes: PP_0883

47. L Alaninylthreonine transport via diffusion  extracellular to periplasm
   L alaninylthreonine [extracellular space] <=> L alaninylthreonine [periplasm]
   Genes: PP_0883

48. L Alaninyltryptophan transport via diffusion  extracellular to periplasm
   L alaninyltryptophan [extracellular space] <=> L alaninyltryptophan [periplasm]
   Genes: PP_0883

49. Beta alanyl L alanine transport via diffusion  extracellular to periplasm
   Beta alanylL alanine [extracellular space] <=> Beta alanylL alanine [periplasm]
   Genes: PP_0883

50. Beta alanyl beta alanine transport via diffusion  extracellular to periplasm
   Beta alanyl beta alanine [extracellular space] <=> Beta alanyl beta alanine [periplasm]
   Genes: PP_0883

51. Beta alanyl L glycine transport via diffusion  extracellular to periplasm
   Beta alanylL glycine [extracellular space] <=> Beta alanylL glycine [periplasm]
   Genes: PP_0883

52. L Histidinylglycine transport via diffusion  extracellular to periplasm
   Beta alanylL leucine [extracellular space] <=> Beta alanylL leucine [periplasm]
   Genes: PP_0883

53. Beta Alaninamide transport via diffusion  extracellular to periplasm
   Beta Alaninamide [extracellular space] <=> Beta Alaninamide [periplasm]
   Genes: PP_0883

54. Chloramphenicol transport via TolC system
   Chloramphenicol [periplasm] + H+ [periplasm] => Chloramphenicol [extracellular space] + H+ [cytosol]
   Genes: (PP_0958 and PP_0959 and PP_0960) or (PP_1384 and PP_1385 and PP_1386)

55. Fatty acid (dodecanoate) transport via facilitated irreversible diffusion (extracellular to periplasm)
   Dodecanoate (n-C12:0) [extracellular space] => Dodecanoate (n-C12:0) [periplasm]
   Genes: PP_1689

56. Protocatechuate outher membrane transport
   3,4-Dihydroxybenzoate [extracellular space] <=> 3,4-Dihydroxybenzoate [periplasm]
   Genes: PP_1382

57. 4-Hydroxybenzoate transport (extracellular)
   4-Hydroxybenzoate [extracellular space] <=> 4-Hydroxybenzoate [periplasm]
   Genes: PP_1383